AGORA2 Photobacterium sp SKA34: Pentose phosphate pathway
Organism: Photobacterium sp SKA34
22 reactions and 22 genes.
Reactions are grouped by the subsystem they have in other AGORA2 strains.

- ATP + 2-deoxy-D-ribose → 2-deoxy-D-ribose 5-phosphate(2-) + ADP + proton in the cytoplasm. Deoxyribokinase (EC 2.7.1.15), encoded by Photobacterium_sp_SKA34__.RAST.CDS.3419. Rhea 30874; KEGG R02750; MetaNetX MNXR97781.
- 2-deoxy-D-ribose 5-phosphate(2-) ⇌ Acetaldehyde + Glyceraldehyde 3-phosphate in the cytoplasm. 2-Deoxy-D-ribose-5-phosphate acetaldehyde-lyase (EC 4.1.2.4), encoded by Photobacterium_sp_SKA34__.RAST.CDS.1466. MetaNetX MNXR50871.
- 2-Dehydro-3-deoxy-D-gluconate 6-phosphate ⇌ Glyceraldehyde 3-phosphate + Pyruvate in the cytoplasm. 2-dehydro-3-deoxy-D-gluconate-6-phosphate (EC 4.1.2.14), encoded by (Photobacterium_sp_SKA34__.RAST.CDS.1520 or Photobacterium_sp_SKA34__.RAST.CDS.2911 or Photobacterium_sp_SKA34__.RAST.CDS.1211 or Photobacterium_sp_SKA34__.RAST.CDS.4473) and (Photobacterium_sp_SKA34__.RAST.CDS.1211 or Photobacterium_sp_SKA34__.RAST.CDS.4473 or Photobacterium_sp_SKA34__.RAST.CDS.1520 or Photobacterium_sp_SKA34__.RAST.CDS.2911). MetaNetX MNXR55318.
- Glyceraldehyde 3-phosphate + Sedoheptulose 7-phosphate ⇌ D-Erythrose 4-phosphate + D-Fructose 6-phosphate in the cytoplasm. Transaldolase (EC 2.2.1.2), encoded by Photobacterium_sp_SKA34__.RAST.CDS.3490. KEGG R01827; MetaNetX MNXR104715.
- Sedoheptulose 1,7-bisphosphate ⇌ Dihydroxyacetone phosphate + D-Erythrose 4-phosphate in the cytoplasm. Sedoheptulose 1,7-bisphosphate D-glyceraldehyde-3-phosphate-lyase (EC 4.1.2.13), encoded by Photobacterium_sp_SKA34__.RAST.CDS.599 or Photobacterium_sp_SKA34__.RAST.CDS.2736. MetaNetX MNXR2186.
- D-Erythrose 4-phosphate + D-xylulose 5-phosphate(2-) ⇌ D-Fructose 6-phosphate + Glyceraldehyde 3-phosphate in the cytoplasm. Transketolase (EC 2.2.1.1), encoded by Photobacterium_sp_SKA34__.RAST.CDS.3491. KEGG R01830; MetaNetX MNXR104869.
- alpha-D-Ribose 5-phosphate + D-xylulose 5-phosphate(2-) ⇌ Glyceraldehyde 3-phosphate + Sedoheptulose 7-phosphate in the cytoplasm. Transketolase (EC 2.2.1.1), encoded by Photobacterium_sp_SKA34__.RAST.CDS.3491. MetaNetX MNXR104868.
- ATP + Sedoheptulose 7-phosphate → ADP + proton + Sedoheptulose 1,7-bisphosphate in the cytoplasm. ATPSedoheptulose 7-phosphate 1-phosphotransferase (EC 2.7.1.11), encoded by Photobacterium_sp_SKA34__.RAST.CDS.4486. MetaNetX MNXR4174.
- 2-Deoxy-D-ribose 1-phosphate ⇌ 2-deoxy-D-ribose 5-phosphate(2-) in the cytoplasm. 2-Deoxy-D-Ribose 1-Phosphate 1, 5-Phosphomutase Ec:5.4.2.7, encoded by Photobacterium_sp_SKA34__.RAST.CDS.1468. MetaNetX MNXR4396.
- beta-D-glucose 6-phosphate + Nicotinamide adenine dinucleotide phosphate ⇌ 6-phospho-D-glucono-1,5-lactone + proton + Nicotinamide adenine dinucleotide phosphate - reduced in the cytoplasm. beta-D-Glucose-6-phosphateNADP+ 1-oxoreductase (EC 1.1.1.49), encoded by Photobacterium_sp_SKA34__.RAST.CDS.2009. MetaNetX MNXR2456.
- 6-phospho-D-glucono-1,5-lactone + Water → 6-Phospho-D-gluconate + proton in the cytoplasm. 6-Phosphogluconolactonase (EC 3.1.1.31), encoded by Photobacterium_sp_SKA34__.RAST.CDS.2010. Rhea 12559; KEGG R02035; MetaNetX MNXR102539.
- 6-Phospho-D-gluconate → 2-Dehydro-3-deoxy-D-gluconate 6-phosphate + Water in the cytoplasm. 6-phosphogluconate dehydratase (EC 4.2.1.12), encoded by Photobacterium_sp_SKA34__.RAST.CDS.1521. MetaNetX MNXR1874.
- 6-Phospho-D-gluconate + Nicotinamide adenine dinucleotide phosphate → Carbon dioxide + Nicotinamide adenine dinucleotide phosphate - reduced + D-ribulose 5-phosphate(2-) in the cytoplasm. Phosphogluconate Dehydrogenase (EC 1.1.1.351, 1.1.1.44), encoded by Photobacterium_sp_SKA34__.RAST.CDS.2011. Rhea 10119; KEGG R01528; MetaNetX MNXR100389.
- D-ribulose 5-phosphate(2-) ⇌ D-xylulose 5-phosphate(2-) in the cytoplasm. Ribulose 5-Phosphate 3-Epimerase (EC 5.1.3.1), encoded by Photobacterium_sp_SKA34__.RAST.CDS.4524. KEGG R01529; MetaNetX MNXR104083.
- alpha-D-Ribose 5-phosphate ⇌ D-ribulose 5-phosphate(2-) in the cytoplasm. Ribose-5-Phosphate Isomerase (EC 5.3.1.6), encoded by Photobacterium_sp_SKA34__.RAST.CDS.595. MetaNetX MNXR104084.
- 6-Phospho-D-gluconate + Nicotinamide adenine dinucleotide → Carbon dioxide + Nicotinamide adenine dinucleotide - reduced + D-ribulose 5-phosphate(2-) in the cytoplasm. phosphogluconate dehydrogenase, NAD-dependent, encoded by Photobacterium_sp_SKA34__.RAST.CDS.2011. MetaNetX MNXR22552.
- D-Glucose 6-phosphate + Nicotinamide adenine dinucleotide phosphate → 6-phospho-D-glucono-1,5-lactone + proton + Nicotinamide adenine dinucleotide phosphate - reduced in the cytoplasm. glucose 6-phosphate dehydrogenase, encoded by Photobacterium_sp_SKA34__.RAST.CDS.2009.
- ATP + D-gluconate → 6-Phospho-D-gluconate + ADP + proton in the cytoplasm. gluconokinase (EC 2.7.1.12), encoded by Photobacterium_sp_SKA34__.RAST.CDS.1522. Rhea 19436; KEGG R01737; MetaNetX MNXR100390.
- alpha-D-Ribose 1-phosphate ⇌ alpha-D-Ribose 5-phosphate in the cytoplasm. Phosphopentomutase (EC 5.4.2.-, 5.4.2.2, 5.4.2.7), encoded by Photobacterium_sp_SKA34__.RAST.CDS.1468. MetaNetX MNXR103115.
- ATP + alpha-D-Ribose 5-phosphate ⇌ AMP + proton + 5-Phospho-alpha-D-ribose 1-diphosphate in the cytoplasm. Phosphoribosylpyrophosphate Synthetase (EC 2.7.6.1), encoded by Photobacterium_sp_SKA34__.RAST.CDS.805. MetaNetX MNXR103215.
- ATP + D-ribose → ADP + proton + alpha-D-Ribose 5-phosphate in the cytoplasm. Ribokinase (EC 2.7.1.15), encoded by Photobacterium_sp_SKA34__.RAST.CDS.3419. MetaNetX MNXR103431.
- ATP + D-xylulose → ADP + proton + D-xylulose 5-phosphate(2-) in the cytoplasm. Xylulokinase (EC 2.7.1.17), encoded by Photobacterium_sp_SKA34__.RAST.CDS.2973 or Photobacterium_sp_SKA34__.RAST.CDS.2970. KEGG R01639; MetaNetX MNXR105255.